Methionine and cysteine metabolism in Escherichia coli O157 H7 EDL933
Subsystem of AGORA2 Escherichia coli O157 H7 EDL933, a genome-scale metabolic model of Escherichia coli O157 H7 EDL933, version 2.01. It holds 30 reactions and 40 genes.

1. homoserine O-succinyltransferase, EC 2.3.1.46
   L-homoserine + Succinyl-CoA => CoA + O-Succinyl-L-homoserine  (cytosol)
   Genes: 155864.8.4919.peg

2. O-succinylhomoserine lyase reversible, EC 4.2.99.9
   L-cysteine + O-Succinyl-L-homoserine <=> L-cystathionine + H+ + Succinate  (cytosol)
   Genes: WP_001301705.1 or Z_RS25775

3. cystathionine b-lyase, EC 4.4.1.8
   L-cystathionine + H2O => L-homocysteine + Ammonium + Pyruvate  (cytosol)
   Genes: 155864.8.3814_18.peg

4. Adenosylhomocysteinase, EC 3.3.1.1
   S-Adenosyl-L-homocysteine + H2O <=> Adenosine + L-homocysteine  (cytosol)
   Genes: WP_000891621.1

5. Cystathionine Beta-Synthase, EC 4.2.1.22
   L-homocysteine + L-serine => L-cystathionine + H2O  (cytosol)
   Genes: 155864.8.3189_5.peg or 155864.8.3195_7.peg

6. Methionine Synthase, EC 2.1.1.13
   5-Methyltetrahydrofolate + L-homocysteine => H+ + L-methionine + 5,6,7,8-Tetrahydrofolate  (cytosol)
   Genes: 155864.8.4926.peg

7. Methionine Adenosyltransferase, EC 2.5.1.6
   ATP + H2O + L-methionine => S-Adenosyl-L-methionine + phosphate + Diphosphate  (cytosol)
   Genes: Z_RS20105

8. Methyltransferase, EC 2.1.1.-
   5 Methyltetrahydropteroyltri L glutamate + S-Adenosyl-L-homocysteine + H+ <=> S-Adenosyl-L-methionine + Tetrahydropteroyltri L glutamate  (cytosol)
   Genes: WP_000153902.1 or Z_RS25135

9. S-adenosyl-L-methionine:(S)-coclaurine-N-methyltransferase
   S-Adenosyl-L-methionine + (S)-Coclaurine <=> S-Adenosyl-L-homocysteine + H+ + (S)-N-Methylcoclaurine  (cytosol)
   Genes: Z_RS10265 or WP_001286577.1

10. S-adenosylhomocysteine nucleosidase reversible, EC 3.2.2.9
   S-Adenosyl-L-homocysteine + H2O <=> Adenine + S-Ribosyl-L-homocysteine  (cytosol)
   Genes: Z_RS00835 and Z_RS00835

11. S-ribosylhomocysteine cleavage enzyme, EC 4.4.1.21
   S-Ribosyl-L-homocysteine => 4,5-dihydroxy-2,3-pentanedione + L-homocysteine  (cytosol)
   Genes: Z_RS18670 or WP_001130215.1

12. 5 methyltetrahydropteroyltriglutamate homocysteine S methyltransferase, EC 2.1.1.14
   5 Methyltetrahydropteroyltri L glutamate + L-homocysteine => L-methionine + Tetrahydropteroyltri L glutamate  (cytosol)
   Genes: 155864.8.4726_18.peg

13. methionine g lyase, EC 4.4.1.11
   H2O + L-methionine => 2-Oxobutanoate + Methanethiol + Ammonium  (cytosol)
   Genes: Z_RS14120

14. O-succinylhomoserine lyase (elimination), reversible, EC 4.2.99.9
   H2O + O-Succinyl-L-homoserine <=> 2-Oxobutanoate + H+ + Ammonium + Succinate  (cytosol)
   Genes: Z_RS25775 or WP_001301705.1

15. L-methionine methanethiol-lyase
   L-methionine <=> 2-Aminobut-2-enoate + Methanethiol  (cytosol)
   Genes: Z_RS14120

16. L-methionine-S-oxide reductase, reversible, EC 1.8.4.13, 1.8.4.14
   L-Methionine Sulfoxide + Reduced thioredoxin <=> H2O + L-methionine + Oxidized thioredoxin  (cytosol)
   Genes: Z_RS27300

17. cysteine synthase (Thiosulfate), EC 2.5.1.47
   O-Acetyl-L-serine + Reduced thioredoxin + thiosulfate(2-) <=> Acetate + L-cysteine + H+ + Sulfite + Oxidized thioredoxin  (cytosol)
   Genes: Z_RS17320

18. Cysteine Desulfhydrase, EC 4.4.1.1
   L-cysteine + H2O => Hydrogen sulfide + Ammonium + Pyruvate  (cytosol)
   Genes: WP_010904907.1 or Z_RS20485

19. cysteine synthase, EC 2.5.1.47
   O-Acetyl-L-serine + Hydrogen sulfide => Acetate + L-cysteine + H+  (cytosol)
   Genes: 155864.8.3189_5.peg or 155864.8.3195_7.peg

20. Cysteine Transaminase, EC 2.6.1.1, 2.6.1.3
   2-Oxoglutarate + L-cysteine <=> L-glutamate + 3-mercaptopyruvate  (cytosol)
   Genes: WP_000612060.1

21. 2-keto-4-methylthiobutyrate transamination, EC 2.6.1.5, 2.6.1.57
   2-keto-4-methylthiobutyrate + L-glutamate => 2-Oxoglutarate + L-methionine  (cytosol)
   Genes: Z_RS03270

22. 3-Mercaptopyruvate:Cyanide Sulfurtransferase, EC 2.8.1.2
   3-mercaptopyruvate + Sulfite => Pyruvate + thiosulfate(2-)  (cytosol)
   Genes: Z_RS04445 or WP_000951222.1

23. 3-sulfolactate bisulfite-lyase
   3-Sulfolactate <=> H+ + Pyruvate + Sulfite  (cytosol)
   Genes: Z_RS12545 or WP_001237796.1

24. 3-Mercaptolactate:NAD+ Oxidoreductase, EC 1.1.1.27
   3-Mercaptolactate + NAD+ <=> H+ + 3-mercaptopyruvate + NADH  (cytosol)
   Genes: Z_RS23655

25. 3-Mercaptopyruvate Sulfurtransferase, EC 2.8.1.2
   hydrogen cyanide + 3-mercaptopyruvate => H+ + Pyruvate + thiocyanate  (cytosol)
   Genes: Z_RS04445 or WP_000951222.1

26. O-Acetyl-L-homoserine succinate-lyase (adding cysteine), EC 2.5.1.48
   O-Acetyl-L-homoserine + L-cysteine => Acetate + L-cystathionine + H+  (cytosol)
   Genes: 155864.8.4853.peg

27. S-adenosyl-L-methionine:S-adenosyl-L-methionine 3-amino-3-carboxypropyltransferase
   3 S-Adenosyl-L-methionine <=> 3 5-Methylthioadenosine + 4 H+ + Nicotianamine  (cytosol)
   Genes: Z_RS17320

28. RE3009C
   Phosphoadenosine phosphosulfate + Reduced thioredoxin => 2 H+ + adenosine 3,5-bismonophosphate(4-) + Sulfite + Oxidized thioredoxin  (cytosol)
   Genes: (Z_RS19050 and unknown gene) or (WP_000534648.1 or WP_000526515.1 or WP_000213028.1)

29. Serine acetyltransferase (EC 2.3.1.30)
   Acetyl-CoA + L-serine => O-Acetyl-L-serine + CoA  (cytosol)
   Genes: 155864.8.389_4.peg or 155864.8.4459_1.peg

30. L-Serine Ammonia-Lyase Ec:4.3.1.17
   L-serine => Ammonium + Pyruvate  (cytosol)
   Genes: WP_000622104.1 or ((Z_RS19245 or Z_RS21010 or Z_RS13415) and (Z_RS13415 or Z_RS19245 or Z_RS21010))

Genes: WP_000153902.1, Z_RS25135, WP_000891621.1, Z_RS00835, Z_RS10265, WP_001286577.1, Z_RS17320, WP_010904907.1, Z_RS20485, 155864.8.3189_5.peg, 155864.8.3195_7.peg, WP_000612060.1, 155864.8.3814_18.peg, Z_RS04445, WP_000951222.1, 155864.8.4919.peg, Z_RS23655, Z_RS20105, 155864.8.4853.peg, Z_RS14120, 155864.8.4926.peg, Z_RS27300, 155864.8.4726_18.peg, Z_RS19050, WP_000534648.1, WP_000526515.1, WP_000213028.1, Z_RS18670, WP_001130215.1, 155864.8.389_4.peg, 155864.8.4459_1.peg, WP_001301705.1, Z_RS25775, Z_RS12545, WP_001237796.1, Z_RS03270, WP_000622104.1, Z_RS19245, Z_RS21010, Z_RS13415